bin_026 (David-Lee86/min-com-choc): guanosine deoxyribonucleotides de novo biosynthesis II
Organism: an organism or community that the file does not name
4 reactions and 25 genes.

1. GDPREDUCT-RXN
   GDP + a reduced thioredoxin => dGDP + an oxidized thioredoxin + H2O  (cytosol)
   Genes: (bin_026_contig446_885_1091_-) or (bin_026_contig3_1228_1959_+) or (bin_026_contig3_3779_4042_+) or (bin_026_contig446_560_748_-) or (bin_026_contig446_1_504_-) or (bin_026_contig5_11230_11745_+) or (bin_026_contig3_2276_2779_+) or (bin_026_contig5_8590_8964_+) or (bin_026_contig5_10428_10757_+) or (bin_026_contig3_3604_3834_+) or (bin_026_contig5_9168_9446_+) or (bin_026_contig446_1105_1698_-) or (bin_026_contig3_1978_2436_+) or (bin_026_contig3_1016_1276_+) or (bin_026_contig3_2907_3215_+) or (bin_026_contig5_10782_11219_+) or (bin_026_contig446_383_529_-) or (bin_026_contig3_624_965_+) or (bin_026_contig5_9611_10216_+) or (bin_026_contig3_3398_3544_+)

2. ATP:nucleoside-diphosphate phosphatransferase
   ATP + dGDP => ADP + dGTP  (cytosol)
   Genes: bin_026_contig64_7129_7557_-

3. RXN0-748
   GDP + a reduced NrdH glutaredoxin-like protein => dGDP + an oxidized NrdH glutaredoxin-like protein + H2O  (cytosol)
   Genes: (bin_026_contig446_885_1091_-) or (bin_026_contig3_1228_1959_+) or (bin_026_contig3_3779_4042_+) or (bin_026_contig446_560_748_-) or (bin_026_contig446_1_504_-) or (bin_026_contig5_11230_11745_+) or (bin_026_contig3_2276_2779_+) or (bin_026_contig5_8590_8964_+) or (bin_026_contig5_10428_10757_+) or (bin_026_contig3_3604_3834_+) or (bin_026_contig5_9168_9446_+) or (bin_026_contig446_1105_1698_-) or (bin_026_contig3_1978_2436_+) or (bin_026_contig3_1016_1276_+) or (bin_026_contig3_2907_3215_+) or (bin_026_contig5_10782_11219_+) or (bin_026_contig446_383_529_-) or (bin_026_contig3_624_965_+) or (bin_026_contig5_9611_10216_+) or (bin_026_contig3_3398_3544_+)

4. RXN0-746
   formate + GTP + H+ => dGTP + CO2 + H2O  (cytosol)
   Genes: (bin_026_contig462_6136_6498_+) or (bin_026_contig462_4350_5027_+) or (bin_026_contig462_5009_5374_+) or (bin_026_contig462_5679_6164_+)

Genes: bin_026_contig64_7129_7557_-, bin_026_contig446_885_1091_-, bin_026_contig3_1228_1959_+, bin_026_contig3_3779_4042_+, bin_026_contig446_560_748_-, bin_026_contig446_1_504_-, bin_026_contig5_11230_11745_+, bin_026_contig3_2276_2779_+, bin_026_contig5_8590_8964_+, bin_026_contig5_10428_10757_+, bin_026_contig3_3604_3834_+, bin_026_contig5_9168_9446_+, bin_026_contig446_1105_1698_-, bin_026_contig3_1978_2436_+, bin_026_contig3_1016_1276_+, bin_026_contig3_2907_3215_+, bin_026_contig5_10782_11219_+, bin_026_contig446_383_529_-, bin_026_contig3_624_965_+, bin_026_contig5_9611_10216_+, bin_026_contig3_3398_3544_+, bin_026_contig462_6136_6498_+, bin_026_contig462_4350_5027_+, bin_026_contig462_5009_5374_+, bin_026_contig462_5679_6164_+